Purine synthesis in Escherichia coli 99 0839
Subsystem of AGORA2 Escherichia coli 99 0839, a genome-scale metabolic model of Escherichia coli 99 0839, version 2.01. It holds 13 reactions and 13 genes.

- N6-(1,2-Dicarboxyethyl)-AMP <-> AMP + Fumarate in the cytosol. adenylsuccinate lyase (EC 4.3.2.2), encoded by (WP_000423729.1 or BC42_RS16385) or (BC42_RS16385 or WP_000423729.1).
- (S)-2-[5-Amino-1-(5-phospho-D-ribosyl)imidazole-4-carboxamido]succinate <-> 5-Amino-1-(5-Phospho-D-ribosyl)imidazole-4-carboxamide + Fumarate in the cytosol. adenylosuccinate lyase (EC 4.3.2.2), encoded by (BC42_RS16385 or WP_000423729.1) or (WP_000423729.1 or BC42_RS16385).
- 10-Formyltetrahydrofolate + 5-Amino-1-(5-Phospho-D-ribosyl)imidazole-4-carboxamide <-> 5-Formamido-1-(5-phospho-D-ribosyl)imidazole-4-carboxamide + 5,6,7,8-Tetrahydrofolate in the cytosol. Phosphoribosylaminoimidazolecarboxamide Formyltransferase (EC 2.1.2.3), encoded by 1005432.3.4004_12.peg.
- H2O + IMP <-> 5-Formamido-1-(5-phospho-D-ribosyl)imidazole-4-carboxamide in the cytosol. IMP Cyclohydrolase (EC 2.1.2.3, 3.5.4.10), encoded by 1005432.3.4004_12.peg.
- L-glutamine + H2O + 5-Phospho-alpha-D-ribose 1-diphosphate -> L-glutamate + Diphosphate + 5-Phospho-beta-D-ribosylamine in the cytosol. Glutamine Phosphoribosyldiphosphate Amidotransferase (EC 2.4.2.14), encoded by 1005432.3.3055.peg.
- ATP + Glycine + 5-Phospho-beta-D-ribosylamine -> ADP + N1-(5-Phospho-D-ribosyl)glycinamide + H+ + phosphate in the cytosol. phosphoribosylglycinamide synthetase (EC 6.3.4.13), encoded by 1005432.3.4005.peg.
- 10-Formyltetrahydrofolate + N1-(5-Phospho-D-ribosyl)glycinamide -> N2-Formyl-N1-(5-phospho-D-ribosyl)glycinamide + H+ + 5,6,7,8-Tetrahydrofolate in the cytosol. phosphoribosylglycinamide formyltransferase, irreversible (EC 2.1.2.2), encoded by 1005432.3.3219_3.peg.
- ATP + N2-Formyl-N1-(5-phospho-D-ribosyl)glycinamide + L-glutamine + H2O -> ADP + 2-(Formamido)-N1-(5-phospho-D-ribosyl)acetamidine + L-glutamate + H+ + phosphate in the cytosol. Phosphoribosylformylglycinamidine Synthase (EC 6.3.5.3), encoded by 1005432.3.3286_5_6.peg or 1005432.3.3286_5_6.peg.
- ATP + 2-(Formamido)-N1-(5-phospho-D-ribosyl)acetamidine -> ADP + 5-amino-1-(5-phospho-D-ribosyl)imidazole + 2 H+ + phosphate in the cytosol. phosphoribosylaminoimidazole synthase (EC 6.3.3.1), encoded by 1005432.3.3218_8.peg.
- 5-amino-1-(5-phospho-D-ribosyl)imidazole + ATP + Bicarbonate -> 5-amino-1-(5-phospho-D-ribosyl)imidazole-4-carboxylate + ADP + H+ + phosphate in the cytosol. Phosphoribosylaminoimidazole carboxylase (EC 4.1.1.21), encoded by 1005432.3.716_15.peg.
- 5-amino-1-(5-phospho-D-ribosyl)imidazole-4-carboxylate + L-aspartate + ATP -> (S)-2-[5-Amino-1-(5-phospho-D-ribosyl)imidazole-4-carboxamido]succinate + ADP + H+ + phosphate in the cytosol. phosphoribosylaminoimidazolesuccinocarboxamide synthase (EC 6.3.2.6), encoded by 1005432.3.3194_10.peg.
- ATP + Formate + N1-(5-Phospho-D-ribosyl)glycinamide -> ADP + N2-Formyl-N1-(5-phospho-D-ribosyl)glycinamide + H+ + phosphate in the cytosol. GAR transformylase-T (EC 2.1.2.-), encoded by WP_000173471.1 or BC42_RS12955.
- ATP + Inosine -> ADP + H+ + IMP in the cytosol. Insosine Kinase (EC 2.7.1.73), encoded by BC42_RS20455.

Genes: WP_000423729.1, BC42_RS16385, 1005432.3.4004_12.peg, 1005432.3.716_15.peg, 1005432.3.3219_3.peg, WP_000173471.1, BC42_RS12955, 1005432.3.3055.peg, BC42_RS20455, 1005432.3.4005.peg, 1005432.3.3218_8.peg, 1005432.3.3194_10.peg, 1005432.3.3286_5_6.peg